Path2Models BMID000000140855: Ether lipid metabolism
Organism: Capnocytophaga canimorsus (strain 5)
5 reactions and 3 genes.
The model assigns no subsystems; reactions are grouped by the KEGG pathway of their KEGG reaction, so a group may be only a fragment of its pathway. Arrows are two-way because the pipeline did not curate directions.

1. Plasmanylcholine 2-acylhydrolase, EC 3.1.1.4
   1-alkyl-sn-glycero-3-phosphocholine + fatty acid anion <=> 2-acyl-1-alkyl-sn-glycero-3-phosphocholine + H2O  (intracellular)
   Genes: Ccan_17890
   KEGG R07387

2. Acyl-CoA:1-alkyl-sn-glycero-3-phosphocholine O-acyltransferase, EC 2.3.1.23, 2.3.1.63
   1-alkyl-sn-glycero-3-phosphocholine + acyl-CoA <=> CoA + 2-acyl-1-alkyl-sn-glycero-3-phosphocholine  (intracellular)
   Genes: Ccan_17890
   KEGG R03438

3. 1-Alkyl-2-acetyl-sn-glycero-3-phosphocholine acetohydrolase, EC 3.1.1.47
   H(+) + 1-alkyl-sn-glycero-3-phosphocholine + acetate <=> 1-alkyl-2-acetyl-sn-glycero-3-phosphocholine + H2O  (intracellular)
   Genes: MetaCyc_GH4O_1062_MONOMER or MetaCyc_GH4O_2318_MONOMER
   KEGG R04452

4. Plasmenylethanolamine 2-acylhydrolase, EC 3.1.1.4
   1-(alk-1-enyl)-sn-glycero-3-phosphoethanolamine + fatty acid anion <=> 1-(alk-1-enyl)-2-acyl-sn-glycero-3-phosphoethanolamine + H2O  (intracellular)
   Genes: Ccan_17890
   KEGG R07379

5. Acyl-CoA:1-alkenylglycerophosphoethanolamine O-acyltransferase, EC 2.3.1.121
   CoA + 1-(alk-1-enyl)-2-acyl-sn-glycero-3-phosphoethanolamine <=> acyl-CoA + 1-(alk-1-enyl)-sn-glycero-3-phosphoethanolamine  (intracellular)
   Genes: Ccan_17890
   KEGG R04413

Genes: Ccan_17890, MetaCyc_GH4O_1062_MONOMER, MetaCyc_GH4O_2318_MONOMER